One subsystem of output_pathwaytools_LF82 (PaulineGHG/aucomana), a genome-scale metabolic model of an organism or community that the file does not name: 5 reactions and 6 genes.

reaction | equation | compartment | EC | gene rule | PMID
Methionine synthase | L-homocysteine + a 5-methyltetrahydrofolate => L-methionine + a tetrahydrofolate | cytosol | - | LF82_1323 | -
glycine cleavage system H protein | glycine + a tetrahydrofolate + NAD+ <=> a 5,10-methylenetetrahydrofolate + ammonium + CO2 + NADH | cytosol | - | LF82_0819 | -
Serine hydroxymethyltransferase | L-serine + a tetrahydrofolate <=> a 5,10-methylenetetrahydrofolate + glycine + H2O | cytosol | - | LF82_0891 | -
Thymidylate synthase | a 5,10-methylenetetrahydrofolate + dUMP => dTMP + a 7,8-dihydrofolate | cytosol | - | LF82_2267 | -
Uncharacterized oxidoreductase ydgB | a 7,8-dihydrofolate + NADPH + H+ => a tetrahydrofolate + NADP+ | cytosol | - | (LF82_0721) or (LF82_0727) | -

Genes: LF82_0721, LF82_0727, LF82_0819, LF82_0891, LF82_1323, LF82_2267

Subsystem: folate transformations II